One subsystem of Pseudomonas_aeruginosa_X9820_SEED_model (liaochen1988/Source_code_for_Pseudomonas_Metabolomics_Paper), a genome-scale metabolic model of Pseudomonas aeruginosa: 6 reactions and 5 genes.
The model file names no subsystems; reactions are grouped by the subsystem or pathway that their identifiers have in BiGG, VMH, KEGG or MetaCyc, so a group may be only a fragment of its pathway.

1. ATP:4-amino-5-hydroxymethyl-2-methylpyrimidine 5-phosphotransferase, EC 2.7.1.49
   ATP + Toxopyrimidine <-> ADP + H+ + 4-Amino-5-phosphomethyl-2-methylpyrimidine  (cytosol_0)
   Genes: fig|287.6627.peg.998

2. ATP:4-amino-2-methyl-5-phosphomethylpyrimidine phosphotransferase, EC 2.7.4.7
   ATP + H+ + 4-Amino-5-phosphomethyl-2-methylpyrimidine <-> ADP + 4-Amino-2-methyl-5-diphosphomethylpyrimidine  (cytosol_0)
   Genes: fig|287.6627.peg.998

3. 2 methyl 4 amino 5 hydroxymethylpyrimidine diphosphate 4 methyl 5 2 phosphoethyl thiazole 2 methyl 4 aminopyridine 5 methenyltransferase, EC 2.5.1.3
   4-Methyl-5--2-phosphoethyl-thiazole + 4-Amino-2-methyl-5-diphosphomethylpyrimidine <-> PPi + Thiamine phosphate  (cytosol_0)
   Genes: fig|287.6627.peg.997

4. ATP:thiamin-phosphate phosphotransferase, EC 2.7.4.16
   ATP + H+ + Thiamine phosphate <-> ADP + TPP  (cytosol_0)
   Genes: fig|287.6627.peg.921

5. glycine oxidase, EC 1.4.3.19
   Glycine -> 3 H+ + Iminoglycine  (cytosol_0)
   Genes: fig|287.6627.peg.4924

6. 1-Deoxy-D-xylulose-5-phosphate pyruvate-lyase (carboxylating), EC 2.2.1.7
   Pyruvate + H+ + Glyceraldehyde3-phosphate -> CO2 + 1-deoxy-D-xylulose5-phosphate  (cytosol_0)
   Genes: fig|287.6627.peg.928

Genes: fig|287.6627.peg.997, fig|287.6627.peg.998, fig|287.6627.peg.4924, fig|287.6627.peg.928, fig|287.6627.peg.921

Subsystem: Thiamine metabolism